target_model_Cluster22_t1pks (kaist-sbml/gem): alpha-Linolenic acid metabolism
Organism: an organism or community that the file does not name
7 reactions and 14 genes.

1. R07889
   H2O + OPC8-trans-2-enoyl-CoA <=> OPC8-3-hydroxyacyl-CoA  (cytoplasm)
   Genes: XNR_RS00725

2. rxn07682 (R07892)
   FADH2 + OPC6-trans-2-enoyl-CoA <=> OPC6-CoA + FAD  (cytoplasm)
   Genes: XNR_RS11615 or XNR_RS28435

3. rxn07686 (R07896)
   OPC4-trans-2-enoyl-CoA + FADH2 <=> FAD + OPC4-CoA  (cytoplasm)
   Genes: XNR_RS11615 or XNR_RS28435

4. rxn07678 (R07888)
   FADH2 + OPC8-trans-2-enoyl-CoA <=> FAD + OPC8-CoA  (cytoplasm)
   Genes: XNR_RS11615 or XNR_RS28435

5. R07893
   H2O + OPC6-trans-2-enoyl-CoA <=> OPC6-3-hydroxyacyl-CoA  (cytoplasm)
   Genes: XNR_RS00725

6. R07897
   OPC4-trans-2-enoyl-CoA + H2O <=> OPC4-3-hydroxyacyl-CoA  (cytoplasm)
   Genes: XNR_RS00725

7. rxn07649 (R07859)
   phosphatidylcholine + H2O <=> alpha-linolenate + LPC  (cytoplasm)
   Genes: XNR_RS02485 or XNR_RS27535 or XNR_RS22330 or XNR_RS09850 or XNR_RS08755 or XNR_RS12360 or XNR_RS11405 or XNR_RS02435 or XNR_RS05475 or XNR_RS01275 or XNR_RS25305

Genes: XNR_RS00725, XNR_RS11615, XNR_RS28435, XNR_RS02485, XNR_RS27535, XNR_RS22330, XNR_RS09850, XNR_RS08755, XNR_RS12360, XNR_RS11405, XNR_RS02435, XNR_RS05475, XNR_RS01275, XNR_RS25305